Pathway: Dioxin degradation - Sphingomonas sp. CL5.1
KEGG pathway spcl00621
Organism: Sphingomonas sp. CL5.1 (Prokaryotes > Bacteria > Alphaproteobacteria > Sphingomonas)
Genes are placed on KEGG's reference pathway by orthology. The organism may not use every step.
Class: Metabolism > Xenobiotics biodegradation and metabolism

Reactions:
- 2-Hydroxy-2,4-pentadienoate => 4-Hydroxy-2-oxopentanoate. 2-Hydroxy-2,4-pentadienoate + H2O <=> 4-Hydroxy-2-oxopentanoate (R02601, EC 4.2.1.80). Catalysed by 2-keto-4-pentenoate hydratase: F9288_08005, F9288_17100, F9288_18420; 2-oxopent-4-enoate/cis-2-oxohex-4-enoate hydratase: F9288_18805.
- 4-Hydroxy-2-oxopentanoate => Pyruvate + Acetaldehyde. Acetaldehyde + Pyruvate <=> 4-Hydroxy-2-oxopentanoate (R00750, EC 4.1.3.39). Catalysed by 4-hydroxy 2-oxovalerate aldolase: dmpG (F9288_17110), dmpG (F9288_18410), dmpG (F9288_18795).
- Acetaldehyde => Acetyl-CoA. Acetaldehyde + CoA + NAD+ <=> Acetyl-CoA + NADH + H+ (R00228, EC 1.2.1.10). Catalysed by acetaldehyde dehydrogenase: F9288_17105, F9288_18415, F9288_18800.
- 2-Hydroxymuconate <=> gamma-Oxalocrotonate (R03966, EC 5.3.2.6). Catalysed by 4-oxalocrotonate tautomerase: F9288_20500.
- gamma-Oxalocrotonate => 2-Hydroxy-2,4-pentadienoate. gamma-Oxalocrotonate <=> 2-Hydroxy-2,4-pentadienoate + CO2 (R02602, EC 4.1.1.77). Catalysed by 2-oxo-3-hexenedioate decarboxylase: F9288_18405.
